One subsystem of Photobacterium_sp_A22_bc66_testmultiplegenomes (TheMEMOLab/SalmonMicrobialGenomeAtlas_SMGA), a genome-scale metabolic model of an organism or community that the file does not name: 3 reactions and 4 genes.

reaction | equation | compartment | EC | gene rule | PMID
Superoxide Dismutase | 2 H+ + 2 superoxide -> Hydrogen peroxide + O2 | cytosol | 1.15.1.1 | Photobacterium_sp._A22_bc66__testmultiplegenomes.RAST.CDS.1388 | -
hydrogen peroxide reductase (thioredoxin) | Hydrogen peroxide + Reduced thioredoxin -> 2 H2O + Oxidized thioredoxin | cytosol | 1.11.1.15, 1.11.1.16 | Photobacterium_sp._A22_bc66__testmultiplegenomes.RAST.CDS.1064 | -
Hydrogen-Peroxide:Hydrogen-Peroxide Oxidoreductase Ec:1.11.1.6 | 2 Hydrogen peroxide -> 2 H2O + O2 | cytosol | - | Photobacterium_sp._A22_bc66__testmultiplegenomes.RAST.CDS.2564 or Photobacterium_sp._A22_bc66__testmultiplegenomes.RAST.CDS.4427 | -

Genes: Photobacterium_sp._A22_bc66__testmultiplegenomes.RAST.CDS.1388, Photobacterium_sp._A22_bc66__testmultiplegenomes.RAST.CDS.1064, Photobacterium_sp._A22_bc66__testmultiplegenomes.RAST.CDS.2564, Photobacterium_sp._A22_bc66__testmultiplegenomes.RAST.CDS.4427

Subsystem: ROS detoxification